Organism: Saccharomyces cerevisiae S288C
Source: YMDB

## Reactions of these enzymes among the pathway's metabolites
1. PA(12:0/12:0) + Hydrogen Ion + Cytidine triphosphate => Pyrophosphate + CDP-DG(12:0/12:0); enzyme: Phosphatidate cytidylyltransferase (CDS1), Phosphatidate cytidylyltransferase, mitochondrial (TAM41)
2. CDP-DG(12:0/12:0) + Glycerol 3-phosphate => PGP(12:0/12:0) + Hydrogen Ion + Cytidine monophosphate; enzyme: CDP-diacylglycerol--glycerol-3-phosphate 3-phosphatidyltransferase (PGS1)
3. PGP(12:0/12:0) + Water => Phosphate + PG(12:0/12:0); enzyme: Phosphatidylglycerophosphatase GEP4, mitochondrial (GEP4)
4. PG(12:0/12:0) + CDP-DG(22:0/24:1(9Z)) => Cytidine monophosphate + Hydrogen Ion + CL(12:0/12:0/22:0/24:1(9Z)); enzyme: Cardiolipin synthase (CRD1)
5. CL(12:0/12:0/22:0/24:1(9Z)) => 1-MLCL(0:0/12:0/12:0/22:0); enzyme: Cld1p (N1P9W4)
6. 2-MLCL(12:0/12:0/22:0/0:0) => CL(12:0/12:0/22:0/24:1(9Z)); enzyme: Taz1p (N1NWI7)

## Proteins
Probable 1-acyl-sn-glycerol-3-phosphate acyltransferase (SLC1, YDL052C, P33333); Glycerol-3-phosphate O-acyltransferase 1 (GPT1, YBL011W, P32784); Glycerol-3-phosphate O-acyltransferase 2 (GPT2, YKR067W, P36148); Lysophospholipid acyltransferase (ALE1, YOR175C, Q08548); CDP-diacylglycerol--glycerol-3-phosphate 3-phosphatidyltransferase (PGS1, YCL004W, P25578); Phosphatidate cytidylyltransferase (CDS1, YBR029C, P38221); Cardiolipin synthase (CRD1, YDL142C, Q07560); Lipase 5 (TGL5, YOR081C, Q12043); Lipase 4 (TGL4, YKR089C, P36165); Phosphatidylglycerophosphatase GEP4, mitochondrial (GEP4, YHR100C, P38812); Taz1p (N1NWI7); Cld1p (N1P9W4); Mitochondrial distribution and morphology protein 35 (MDM35, YKL053C-A, O60200); Mitochondrial distribution and morphology protein 10 (MDM10, YAL010C, P18409); Maintenance of mitochondrial morphology protein 1 (MMM1, YLL006W, P41800); Mitochondrial distribution and morphology protein 34 (MDM34, YGL219C, P53083); Phosphatidate cytidylyltransferase, mitochondrial (TAM41, YGR046W, P53230); Protein UPS1, mitochondrial (UPS1, YLR193C, Q05776); Lysophosphatidic acid:oleoyl-CoA acyltransferase 1 (LOA1, YPR139C, Q06508); Mitochondrial distribution and morphology protein 12 (MDM12, YOL009C, Q92328)

## Metabolites
Coenzyme A; Glycerol 3-phosphate; Pyrophosphate; LPA(16:0/0:0); Cytidine triphosphate; Palmityl-CoA; Dihydroxyacetone phosphate; Cytidine monophosphate; NADPH; NADP; hexadec-2-enoyl-CoA; palmitoyl-CoA; hydron; water; phosphate; PA(16:0/16:1(9Z)); CL(12:0/12:0/22:0/24:1(9Z)); 1-MLCL(0:0/12:0/12:0/22:0); 2-MLCL(12:0/12:0/22:0/0:0); CDP-DG(12:0/12:0); CDP-DG(22:0/24:1(9Z)); PA(12:0/12:0); PG(12:0/12:0); Glycerone phosphate; PGP(12:0/12:0)

Pathway: Cardiolipin Biosynthesis CL(12:0/12:0/22:0/24:1(9Z)) (PW006094)